One subsystem of Path2Models BMID000000142055, a genome-scale metabolic model of Pseudomonas denitrificans ATCC 13867: 45 reactions and 44 genes.
The model assigns no subsystems; reactions are grouped by the KEGG pathway of their KEGG reaction, so a group may be only a fragment of its pathway. Arrows are two-way because the pipeline did not curate directions.

- UDP + ADP ⇌ ATP + UMP(2-) in the intracellular. ATP:UMP phosphotransferase (EC 2.7.4.14, 2.7.4.22, 2.7.4.25, 2.7.4.4), encoded by H681_07570 or H681_17100. KEGG R00158.
- uracil + 5-phosphoribosyl diphosphate ⇌ diphosphate(3-) + UMP(2-) in the intracellular. UMP:diphosphate phospho-alpha-D-ribosyltransferase (EC 2.4.2.9), encoded by H681_01835 or H681_20250. KEGG R00966.
- orotate + 5-phosphoribosyl diphosphate ⇌ diphosphate(3-) + orotidine 5'-phosphate(3-) in the intracellular. Orotidine-5'-phosphate:diphosphate phospho-alpha-D-ribosyl-transferase (EC 2.4.2.10), encoded by H681_24210. KEGG R01870.
- H(+) + orotidine 5'-phosphate(3-) ⇌ CO(2) + UMP(2-) in the intracellular. orotidine-5'-phosphate carboxy-lyase (UMP-forming) (EC 4.1.1.23), encoded by H681_15845. KEGG R00965.
- H2O + UMP(2-) ⇌ uridine + phosphate in the intracellular. Uridine 5'-monophosphate phosphohydrolase (EC 3.1.3.1, 3.1.3.2, 3.1.3.25, 3.1.3.31, 3.1.3.5, 3.1.4.16), encoded by H681_07710 or H681_10525. KEGG R00963.
- H2O + UDP-D-glucose(2-) ⇌ 2 H(+) + UMP(2-) + alpha-D-glucose 1-phosphate(2-) in the intracellular. UDP-glucose glucophosphohydrolase (EC 3.6.1.45, 3.6.1.8, 3.6.1.9), encoded by H681_07915. KEGG R00287.
- H(+) + diphosphate(3-) + UMP(2-) ⇌ UTP (3-) + H2O in the intracellular. Uridine triphosphate pyrophosphohydrolase (EC 3.1.3.31, 3.1.4.1, 3.6.1.19, 3.6.1.23, 3.6.1.8, 3.6.1.9), encoded by H681_07915 or H681_01755. KEGG R00662.
- diphosphate(3-) + A 3'-phosphopolynucleotide ⇌ UTP (3-) + A 3'-phosphopolynucleotide in the intracellular. UTP:RNA uridylyltransferase (EC 2.7.7.48, 2.7.7.52, 2.7.7.6), encoded by H681_02740 or H681_02745 or H681_02900 or H681_24240. KEGG R00443.
- UDP + A 3'-phosphopolynucleotide ⇌ A 3'-phosphopolynucleotide + phosphate in the intracellular. polyribonucleotide:phosphate uridylyltransferase (EC 2.7.7.8), encoded by H681_21040. KEGG R00438.
- A 3'-phosphopolynucleotide + CTP(3-) ⇌ diphosphate(3-) + A 3'-phosphopolynucleotide in the intracellular. CTP:RNA cytidylyltransferase (DNA-directed) (EC 2.7.7.48, 2.7.7.6), encoded by H681_02740 or H681_02745 or H681_02900 or H681_24240. KEGG R00442.
- CDP + A 3'-phosphopolynucleotide ⇌ A 3'-phosphopolynucleotide + phosphate in the intracellular. polyribonucleotide:phosphate cytidylyltransferase (EC 2.7.7.8), encoded by H681_21040. KEGG R00440.
- diphosphate(3-) + DNA ⇌ dCTP(3-) + DNA in the intracellular. Deoxycytidine triphosphate:DNA deoxynucleotidyltransferase (DNA-directed) (EC 2.7.7.7), encoded by H681_00010 or H681_01035 or H681_03365 or H681_07635 or H681_10855 or H681_15260 or H681_16015 or H681_17360 or H681_19045. KEGG R00377.
- thioredoxin + CTP(3-) ⇌ thioredoxin disulfide + H2O + dCTP(3-) in the intracellular. 2'-Deoxyuridine 5'-triphosphate:oxydized-thioredoxin 2'-oxidoreductase (EC 1.17.4.2), encoded by H681_21625. KEGG R02022.
- H(+) + ATP + dCDP ⇌ dCTP(3-) + ADP in the intracellular. ATP:dCDP phosphotransferase (EC 2.7.4.6), encoded by H681_18900. KEGG R02326.
- H(+) + H2O + dCTP(3-) ⇌ NH4(+) + dUTP(3-) in the intracellular. dCTP aminohydrolase (EC 3.5.4.13, 3.5.4.14), encoded by H681_07235. KEGG R02325.
- thioredoxin disulfide + H2O + dUTP(3-) ⇌ UTP (3-) + thioredoxin in the intracellular. 2'-Deoxyuridine 5'-triphosphate:oxydized-thioredoxin 2'-oxidoreductase (EC 1.17.4.2), encoded by H681_21625. KEGG R02023.
- thioredoxin + UDP ⇌ thioredoxin disulfide + H2O + dUDP in the intracellular. 2'-Deoxyuridine 5'-diphosphate:oxidized-thioredoxin 2'-oxidoreductase (EC 1.17.4.1), encoded by H681_01015 or H681_09365 or H681_09370. KEGG R02018.
- H(+) + ATP + dUDP ⇌ dUTP(3-) + ADP in the intracellular. ATP:dUDP phosphotransferase (EC 2.7.4.6), encoded by H681_18900. KEGG R02331.
- H2O + dUTP(3-) ⇌ H(+) + diphosphate(3-) + dUMP in the intracellular. dUTP nucleotidohydrolase (EC 3.6.1.19, 3.6.1.23), encoded by H681_24185 or H681_01755. KEGG R02100.
- dUDP + ADP ⇌ dUMP + ATP in the intracellular. ATP:dUMP phosphotransferase (EC 2.7.4.14, 2.7.4.22, 2.7.4.25, 2.7.4.4, 2.7.4.9, 2.7.4.-), encoded by H681_16020. KEGG R02098.
- (6R)-5,10-methylenetetrahydrofolate + dUMP ⇌ dTMP + dihydrofolate(2-) in the intracellular. 5,10-Methylenetetrahydrofolate:dUMP C-methyltransferase (EC 2.1.1.45), encoded by H681_01535. KEGG R02101.
- dTDP + ADP ⇌ dTMP + ATP in the intracellular. ATP:dTMP phosphotransferase (EC 2.7.4.12, 2.7.4.9), encoded by H681_16020. KEGG R02094.
- H2O + dTMP ⇌ thymidine + phosphate in the intracellular. Thymidylate 5'-phosphohydrolase (EC 3.1.3.35, 3.1.3.5), encoded by H681_07710 or H681_10525. KEGG R01569.
- diphosphate(3-) + DNA ⇌ dTTP(3-) + DNA in the intracellular. deoxythymidine triphosphate:DNA deoxynucleotidyltransferase (DNA-directed) (EC 2.7.7.7), encoded by H681_00010 or H681_01035 or H681_03365 or H681_07635 or H681_10855 or H681_15260 or H681_16015 or H681_17360 or H681_19045. KEGG R00378.
- H(+) + dTDP + ATP ⇌ dTTP(3-) + ADP in the intracellular. ATP:dTDP phosphotransferase (EC 2.7.4.6), encoded by H681_18900. KEGG R02093.
- H2O + CTP(3-) ⇌ H(+) + diphosphate(3-) + CMP in the intracellular. CTP diphosphohydrolase (diphosphate-forming) (EC 3.6.1.-, 3.6.1.19, 3.6.1.8), encoded by H681_07915. KEGG R00515.
- H(+) + thioredoxin disulfide + NADPH ⇌ thioredoxin + NADP(+) in the intracellular. NADPH:oxidized-thioredoxin oxidoreductase (EC 1.6.4.5, 1.8.1.9), encoded by H681_13650 or H681_19980. KEGG R02016.
- H(+) + 3-oxopropanoate + NADPH ⇌ NADP(+) + 3-hydroxypropanoate in the intracellular. 3-hydroxypropionate:NADP+ oxidoreductase (EC 1.1.1.-, 1.1.1.298), encoded by H681_17680. KEGG R09289.
- thioredoxin + CDP ⇌ thioredoxin disulfide + H2O + dCDP in the intracellular. 2'-Deoxycytidine diphosphate:oxidized-thioredoxin 2'-oxidoreductase (EC 1.17.4.1), encoded by H681_01015 or H681_09365 or H681_09370. KEGG R02024.
- dCDP + ADP ⇌ dCMP(2-) + ATP in the intracellular. ATP:dCMP phosphotransferase (EC 2.7.4.14, 2.7.4.25, 2.7.4.-), encoded by H681_17100. KEGG R01665.
- H2O + dCMP(2-) ⇌ 2'-deoxycytidine + phosphate in the intracellular. 2'-Deoxycytidine 5'-monophosphate phosphohydrolase (EC 3.1.3.-, 3.1.3.5), encoded by H681_07710 or H681_10525. KEGG R01664.
- H2O + dCDP ⇌ H(+) + dCMP(2-) + phosphate in the intracellular. dCDP nucleotidohydrolase (EC 3.6.1.12, 3.6.1.15, 3.6.1.19, 3.6.1.6, 3.6.1.9), encoded by H681_17100. KEGG R01667.
- H(+) + UDP + ATP ⇌ UTP (3-) + ADP in the intracellular. ATP:UDP phosphotransferase (EC 2.7.4.6), encoded by H681_18900. KEGG R00156.
- H(+) + H2O + CTP(3-) ⇌ UTP (3-) + NH4(+) in the intracellular. CTP aminohydrolase (EC 3.5.4.13), encoded by H681_07235. KEGG R00568.
- 2 H(+) + CTP(3-) + ADP + phosphate ⇌ UTP (3-) + NH4(+) + ATP in the intracellular. UTP:ammonia ligase (ADP-forming) (EC 6.3.4.2), encoded by H681_07650. KEGG R00571.
- 2 H(+) + CTP(3-) + ADP + L-glutamate + phosphate ⇌ UTP (3-) + H2O + ATP + L-glutamine zwitterion in the intracellular. UTP:L-glutamine amido-ligase (ADP-forming) (EC 6.3.4.2), encoded by H681_07650. KEGG R00573.
- H2O + 2 ATP + L-glutamine zwitterion + bicarbonate ⇌ 2 H(+) + carbamoyl phosphate(2-) + 2 ADP + L-glutamate + phosphate in the intracellular. hydrogen-carbonate:L-glutamine amido-ligase (ADP-forming, carbamate-phosphorylating) (EC 6.3.5.5), encoded by H681_01190 or H681_21120 or H681_21130. KEGG R00575.
- H(+) + N-carbamoyl-L-aspartate(2-) + phosphate ⇌ carbamoyl phosphate(2-) + L-aspartate(1-) in the intracellular. carbamoyl-phosphate:L-aspartate carbamoyltransferase (EC 2.1.3.2), encoded by H681_01830. KEGG R01397.
- orotate + succinate(2-) ⇌ (S)-dihydroorotate + fumarate(2-) in the intracellular. (S)-dihydroorotate:fumarate oxidoreductase (EC 1.3.98.1), encoded by H681_16460. KEGG R01867.
- H2O + (S)-dihydroorotate ⇌ H(+) + N-carbamoyl-L-aspartate(2-) in the intracellular. (S)-dihydroorotate amidohydrolase (EC 3.5.2.3), encoded by H681_01825 or H681_07150. KEGG R01993.
- orotate + a quinol ⇌ a quinone + (S)-dihydroorotate in the intracellular. (S)-dihydroorotate:quinone oxidoreductase (EC 1.3.5.2), encoded by H681_16460. KEGG R01868.
- H(+) + NADH(2-) + orotate ⇌ (S)-dihydroorotate + NAD(+) in the intracellular. (S)-dihydroorotate:NAD+ oxidoreductase (EC 1.3.1.14, 1.3.3.2, 1.3.99.11), encoded by H681_16460. KEGG R01869.
- H(+) + CDP + ATP ⇌ CTP(3-) + ADP in the intracellular. ATP:CDP phosphotransferase (EC 2.7.4.3, 2.7.4.6), encoded by H681_18900. KEGG R00570.
- CDP + ADP ⇌ ATP + CMP in the intracellular. ATP:CMP phosphotransferase (EC 2.7.4.14, 2.7.4.25, 2.7.4.3), encoded by H681_17100. KEGG R00512.
- H2O + CMP ⇌ cytidine + phosphate in the intracellular. Cytidine-5'-monophosphate phosphohydrolase (EC 3.1.3.1, 3.1.3.2, 3.1.3.5), encoded by H681_07710 or H681_10525. KEGG R00511.

Genes: H681_01015, H681_09365, H681_09370, H681_07570, H681_17100, H681_01190, H681_21120, H681_21130, H681_01830, H681_01825, H681_07150, H681_16460, H681_24210, H681_21040, H681_02740, H681_02745, H681_02900, H681_24240, H681_18900, H681_07235, H681_07650, H681_01835, H681_20250, H681_07710, H681_10525, H681_13650, H681_19980, H681_21625, H681_00010, H681_01035, H681_03365, H681_07635, H681_10855, H681_15260, H681_16015, H681_17360, H681_19045, H681_24185, H681_01755, H681_16020, H681_01535, H681_15845, H681_07915, H681_17680

Subsystem: Pyrimidine metabolism